Phenylalanine metabolism in Clostridiales bacterium UBA7273 / Firmicutes bacterium CAG:240 (metagenomic species pangenome msp_0106)
Subsystem of Gut microbiome atlas model msp_0106, a genome-scale metabolic model of Clostridiales bacterium UBA7273 / Firmicutes bacterium CAG:240 (metagenomic species pangenome msp_0106). It holds 13 reactions.
The model file names no subsystems; reactions are grouped by the subsystem or pathway that their identifiers have in BiGG, VMH, KEGG or MetaCyc, so a group may be only a fragment of its pathway.

1. acetaldehyde:NAD+ oxidoreductase (CoA-acetylating), EC 1.2.1.10
   NAD + CoA + Acetaldehyde → NADH + Acetyl-CoA + H+  (cytosol)

2. L-Phenylalanine:2-oxoglutarate aminotransferase, EC 2.6.1.1, 2.6.1.1, 2.6.1.9, 2.6.1.5, 2.6.1.57, 2.6.1.58, 2.6.1.9
   2-Oxoglutarate + L-Phenylalanine ⇌ L-Glutamate + Phenylpyruvate  (cytosol)

3. Succinyl-CoA:acetyl-CoA C-acyltransferase, EC 2.3.1.16, 2.3.1.174
   CoA + 3-Oxoadipyl-CoA → Acetyl-CoA + Succinyl-CoA  (cytosol)

4. N-Benzoylglycine amidohydrolase, EC 3.5.1.32
   H2O + Hippurate ⇌ Glycine + Benzoate  (cytosol)

5. Phenylpropanoate:NAD+ delta2-oxidoreductase, EC 1.3.1.31
   NADH + H+ + (E)-Cinnamate → NAD + Phenylpropanoate  (cytosol)

6. 3-phenylpropanoate,NADH:oxygen oxidoreductase (2,3-hydroxylating), EC 1.14.12.19, 1.14.12.-
   NADH + O2 + H+ + Phenylpropanoate → NAD + cis-3-(3-carboxyethyl)-3,5-cyclohexadiene-1,2-diol  (cytosol)

7. Phenylglyoxylate:NAD+ oxidoreductase, EC 1.2.1.58
   NAD + CoA + Benzoylformate → NADH + CO2 + Benzoyl-CoA  (cytosol)

8. 2-phenylacetamide amidohydrolase, EC 3.5.1.4
   H2O + H+ + 2-Phenylacetamide ⇌ NH3 + PACT  (cytosol)

9. Phenylacetate:CoA ligase, EC 6.2.1.30
   ATP + CoA + PACT → PPi + AMP + Phenylacetyl-CoA  (cytosol)

10. Phenethylamine:oxygen oxidoreductase (deaminating), EC 1.4.3.21, 1.4.3.4, 1.4.3.6
   H2O + O2 + Phenethylamine → NH3 + H2O2 + alpha-Tolualdehyde  (cytosol)

11. Phenylethylalcohol:NAD+ oxidoreductase, EC 1.1.1.90
   NADH + H+ + alpha-Tolualdehyde → NAD + 2-phenylethanol  (cytosol)

12. trans-Cinnamate,NADH:oxygen oxidoreductase (2,3-hydroxylating), EC 1.14.12.19, 1.14.12.-
   NADH + O2 + H+ + (E)-Cinnamate → NAD + cis-3-(3-Carboxyethenyl)-3,5-cyclohexadiene-1,2-diol  (cytosol)

13. (3S)-3-hydroxyacyl-CoA hydro-lyase, EC 4.2.1.17
   H2O + 5-Carboxy-2-pentenoyl-CoA → (3S)-3-Hydroxyadipyl-CoA  (cytosol)